# Cardiolipin Biosynthesis CL(12:0/16:0/16:1(11Z)/16:1(9Z)) (PW007174)

Organism: Saccharomyces cerevisiae S288C
Source: YMDB

## Reactions of these enzymes among the pathway's metabolites
1. PA(12:0/16:0) + Hydrogen Ion + Cytidine triphosphate => Pyrophosphate + CDP-DG(12:0/16:0); enzyme: Phosphatidate cytidylyltransferase (CDS1), Phosphatidate cytidylyltransferase, mitochondrial (TAM41)
2. CDP-DG(12:0/16:0) + Glycerol 3-phosphate => PGP(16:0/16:0) + Hydrogen Ion + Cytidine monophosphate; enzyme: CDP-diacylglycerol--glycerol-3-phosphate 3-phosphatidyltransferase (PGS1)
3. PGP(16:0/16:0) + water => phosphate + PG(16:0/16:0); enzyme: Phosphatidylglycerophosphatase GEP4, mitochondrial (GEP4)
4. PG(16:0/16:0) + CDP-DG(16:1(11Z)/16:1(9Z)) => Cytidine monophosphate + Hydrogen Ion + CL(12:0/16:0/16:1(11Z)/16:1(9Z)); enzyme: Cardiolipin synthase (CRD1)
5. CL(12:0/16:0/16:1(11Z)/16:1(9Z)) => 1-MLCL(0:0/16:0/16:0/16:0); enzyme: Cld1p (N1P9W4)
6. 2-MLCL(16:0/16:0/16:0/0:0) => CL(12:0/16:0/16:1(11Z)/16:1(9Z)); enzyme: Taz1p (N1NWI7)

## Proteins
Probable 1-acyl-sn-glycerol-3-phosphate acyltransferase (SLC1, YDL052C, P33333); Glycerol-3-phosphate O-acyltransferase 1 (GPT1, YBL011W, P32784); Glycerol-3-phosphate O-acyltransferase 2 (GPT2, YKR067W, P36148); Lysophospholipid acyltransferase (ALE1, YOR175C, Q08548); CDP-diacylglycerol--glycerol-3-phosphate 3-phosphatidyltransferase (PGS1, YCL004W, P25578); Phosphatidate cytidylyltransferase (CDS1, YBR029C, P38221); Cardiolipin synthase (CRD1, YDL142C, Q07560); Lipase 5 (TGL5, YOR081C, Q12043); Lipase 4 (TGL4, YKR089C, P36165); Phosphatidylglycerophosphatase GEP4, mitochondrial (GEP4, YHR100C, P38812); Taz1p (N1NWI7); Cld1p (N1P9W4); Mitochondrial distribution and morphology protein 35 (MDM35, YKL053C-A, O60200); Mitochondrial distribution and morphology protein 10 (MDM10, YAL010C, P18409); Maintenance of mitochondrial morphology protein 1 (MMM1, YLL006W, P41800); Mitochondrial distribution and morphology protein 34 (MDM34, YGL219C, P53083); Phosphatidate cytidylyltransferase, mitochondrial (TAM41, YGR046W, P53230); Protein UPS1, mitochondrial (UPS1, YLR193C, Q05776); Lysophosphatidic acid:oleoyl-CoA acyltransferase 1 (LOA1, YPR139C, Q06508); Mitochondrial distribution and morphology protein 12 (MDM12, YOL009C, Q92328)

## Metabolites
Coenzyme A; Glycerol 3-phosphate; Pyrophosphate; LPA(16:0/0:0); Cytidine triphosphate; Palmityl-CoA; Dihydroxyacetone phosphate; Cytidine monophosphate; NADPH; NADP; hexadec-2-enoyl-CoA; palmitoyl-CoA; hydron; water; phosphate; PA(12:0/16:0); PA(16:0/16:1(9Z)); CL(12:0/16:0/16:1(11Z)/16:1(9Z)); 1-MLCL(0:0/16:0/16:0/16:0); 2-MLCL(16:0/16:0/16:0/0:0); CDP-DG(12:0/16:0); CDP-DG(16:1(11Z)/16:1(9Z)); PGP(16:0/16:0); PG(16:0/16:0); Glycerone phosphate